Transport in an organism or community that the file does not name
Subsystem of HOT1A3_2OrMore_gapfill_model_SEED_model (wosnat/HOT1A3-model), a genome-scale metabolic model of an organism or community that the file does not name. It holds 53 reactions and 10 genes.
The model file names no subsystems; reactions are grouped by the subsystem or pathway that their identifiers have in BiGG, VMH, KEGG or MetaCyc, so a group may be only a fragment of its pathway.

reaction | equation | compartment | EC | gene rule | PMID
H2Ot5 | H2O [extracellular_0] <-> H2O [cytosol_0] | several | - | unknown gene | -
NAD(P) transhydrogenase (periplasm) | NADH [cytosol_0] + NADP [cytosol_0] + 2 H+ [extracellular_0] -> NAD [cytosol_0] + NADPH [cytosol_0] + 2 H+ [cytosol_0] | several | 1.6.1.1 | ACZ81_RS16255 | -
phosphate transporting ATPase | H2O [cytosol_0] + ATP [cytosol_0] + Phosphate [extracellular_0] -> ADP [cytosol_0] + 2 Phosphate [cytosol_0] + H+ [cytosol_0] | several | 3.6.3.27, 3.A.1.7.-, 7.3.2.1 | ACZ81_RS04035 | -
L-lactate reversible transport via proton symport | H+ [extracellular_0] + L-Lactate [extracellular_0] <-> H+ [cytosol_0] + L-Lactate [cytosol_0] | several | - | ACZ81_RS12900 | -
O2 transport via diffusion | O2 [extracellular_0] -> O2 [cytosol_0] | several | - | unknown gene | -
CO2 transporter via diffusion | CO2 [extracellular_0] <-> CO2 [cytosol_0] | several | - | unknown gene | -
D glucose transport via PEP Pyr PTS | Phosphoenolpyruvate [cytosol_0] + D-Glucose [extracellular_0] -> D-glucose-6-phosphate [cytosol_0] + Pyruvate [cytosol_0] | several | - | unknown gene | -
Na plus Proline L symporter | L-Proline [extracellular_0] + Na+ [extracellular_0] <-> L-Proline [cytosol_0] + Na+ [cytosol_0] | several | - | ACZ81_RS06100 or ACZ81_RS09455 | -
L-proline transport in via proton symport | L-Proline [extracellular_0] + H+ [extracellular_0] <-> L-Proline [cytosol_0] + H+ [cytosol_0] | several | - | unknown gene | -
ATP phosphohydrolase ferric ion transporting | H2O [cytosol_0] + ATP [cytosol_0] + fe3 [extracellular_0] -> ADP [cytosol_0] + Phosphate [cytosol_0] + H+ [cytosol_0] + fe3 [cytosol_0] | several | 3.6.3.30, 7.2.2.e | unknown gene | -
cytochrome-c oxidase (H+/e- = 2) | 0.5 O2 [cytosol_0] + 6 H+ [cytosol_0] + 2 Cytochrome c2+ [cytosol_0] -> H2O [cytosol_0] + 4 H+ [extracellular_0] + 2 Cytochrome c3+ [cytosol_0] | several | 1.9.3.1 | ACZ81_RS19555 or ACZ81_RS19565 | -
Methanol diffusion | Methanol [extracellular_0] <-> Methanol [cytosol_0] | several | - | unknown gene | -
L-asparagine transport in via proton symport | H+ [extracellular_0] + L-Asparagine [extracellular_0] <-> L-Asparagine [cytosol_0] + H+ [cytosol_0] | several | - | unknown gene | -
PHEt6 | H+ [extracellular_0] + L-Phenylalanine [extracellular_0] <-> L-Phenylalanine [cytosol_0] + H+ [cytosol_0] | several | 2.A.3.1.- | unknown gene | -
L-methionine reversible transport via proton symport | L-Methionine [extracellular_0] + H+ [extracellular_0] <-> H+ [cytosol_0] + L-Methionine [cytosol_0] | several | - | unknown gene | -
GLUt2 | H+ [extracellular_0] + L-Glutamate [extracellular_0] <-> L-Glutamate [cytosol_0] + H+ [cytosol_0] | several | - | unknown gene | -
Transport of putrescine extracellular | H+ [extracellular_0] + Putrescine [extracellular_0] <-> H+ [cytosol_0] + Putrescine [cytosol_0] | several | - | unknown gene | -
HISt2 | H+ [extracellular_0] + L-Histidine [extracellular_0] <-> L-Histidine [cytosol_0] + H+ [cytosol_0] | several | - | unknown gene | -
L-tryptophan transport in via proton symport | L-Tryptophan [extracellular_0] + H+ [extracellular_0] <-> H+ [cytosol_0] + L-Tryptophan [cytosol_0] | several | 2.A.3.1.- | unknown gene | -
folate transport via proton simport | H+ [extracellular_0] + Folate [extracellular_0] <-> Folate [cytosol_0] + H+ [cytosol_0] | several | - | unknown gene | -
TYRt6 | L-Tyrosine [extracellular_0] + H+ [extracellular_0] <-> H+ [cytosol_0] + L-Tyrosine [cytosol_0] | several | 2.A.3.1.- | unknown gene | -
riboflavin transport in via proton symport | H+ [extracellular_0] + Riboflavin [extracellular_0] <-> Riboflavin [cytosol_0] + H+ [cytosol_0] | several | - | unknown gene | -
Pyridoxal transport | Pyridoxal [extracellular_0] <-> Pyridoxal [cytosol_0] | several | - | unknown gene | -
L-valine transport in via proton symport | H+ [extracellular_0] + L-Valine [extracellular_0] <-> L-Valine [cytosol_0] + H+ [cytosol_0] | several | - | unknown gene | -
Cob(1)alamin transport via ABC system (periplasm) | ATP [cytosol_0] + H2O [cytosol_0] + Cbl [extracellular_0] <-> Cbl [cytosol_0] + ADP [cytosol_0] + Phosphate [cytosol_0] + H+ [cytosol_0] | several | 3.6.3.33 | unknown gene | -
Nicotinate transport Plasma membrane | Niacin [extracellular_0] <-> Niacin [cytosol_0] | several | - | unknown gene | -
Pantothenate reversible transport via proton symport | PAN [extracellular_0] + H+ [extracellular_0] <-> H+ [cytosol_0] + PAN [cytosol_0] | several | - | unknown gene | -
Aspartate-H+ symport | H+ [extracellular_0] + L-Aspartate [extracellular_0] <-> H+ [cytosol_0] + L-Aspartate [cytosol_0] | several | - | unknown gene | -
Thiamine transporter | Thiamin [extracellular_0] + H+ [extracellular_0] <-> H+ [cytosol_0] + Thiamin [cytosol_0] | several | - | unknown gene | -
L-cysteine reversible transport via proton symport | H+ [extracellular_0] + L-Cysteine [extracellular_0] <-> H+ [cytosol_0] + L-Cysteine [cytosol_0] | several | - | unknown gene | -
SERt2 | L-Serine [extracellular_0] + H+ [extracellular_0] <-> L-Serine [cytosol_0] + H+ [cytosol_0] | several | 2.A.42.-.- | unknown gene | -
L-alanine transport in via proton symport | L-Alanine [extracellular_0] + H+ [extracellular_0] <-> L-Alanine [cytosol_0] + H+ [cytosol_0] | several | - | unknown gene | -
L lysine transport out via proton antiport reversible | H+ [extracellular_0] + L-Lysine [cytosol_0] <-> H+ [cytosol_0] + L-Lysine [extracellular_0] | several | - | unknown gene | -
glycine transport in/out via proton symport | Glycine [extracellular_0] + H+ [extracellular_0] <-> H+ [cytosol_0] + Glycine [cytosol_0] | several | 2.A.3.1.- | unknown gene | -
Branched chain amino acid:H+ symporter (Isoleucine) | H+ [extracellular_0] + L-Isoleucine [extracellular_0] <-> L-Isoleucine [cytosol_0] + H+ [cytosol_0] | several | - | unknown gene | -
S adenosylmethionine permease SAM3 | H+ [extracellular_0] + S-Adenosyl-L-methionine [extracellular_0] <-> S-Adenosyl-L-methionine [cytosol_0] + H+ [cytosol_0] | several | - | unknown gene | -
Biotin uptake | BIOT [extracellular_0] + H+ [extracellular_0] <-> H+ [cytosol_0] + BIOT [cytosol_0] | several | - | unknown gene | -
spermidine transport in via proton antiport | H+ [extracellular_0] + Spermidine [cytosol_0] <-> H+ [cytosol_0] + Spermidine [extracellular_0] | several | - | unknown gene | -
ARGt2 | L-Arginine [extracellular_0] + H+ [extracellular_0] <-> L-Arginine [cytosol_0] + H+ [cytosol_0] | several | - | unknown gene | -
L-glutamine reversible transport via proton symport | L-Glutamine [extracellular_0] + H+ [extracellular_0] <-> H+ [cytosol_0] + L-Glutamine [cytosol_0] | several | - | unknown gene | -
Branched chain amino acid:H+ symporter (Leucine) | H+ [extracellular_0] + L-Leucine [extracellular_0] <-> H+ [cytosol_0] + L-Leucine [cytosol_0] | several | - | unknown gene | -
THRt2 | L-Threonine [extracellular_0] + H+ [extracellular_0] <-> L-Threonine [cytosol_0] + H+ [cytosol_0] | several | - | unknown gene | -
Heme transport via ABC system | H2O [cytosol_0] + Heme [extracellular_0] + ATP [cytosol_0] <-> H+ [cytosol_0] + Phosphate [cytosol_0] + ADP [cytosol_0] + Heme [cytosol_0] | several | - | unknown gene | -
Chlorideproton antiport | 2 Cl- [extracellular_0] + H+ [cytosol_0] -> 2 Cl- [cytosol_0] + H+ [extracellular_0] | several | - | unknown gene | -
1,2 diacylglycerol transport via flipping (periplasm to cytoplasm, n-C18:0) | 1,2-Diacyl-sn-glycerol dioctadecanoyl [extracellular_0] -> 1,2-Diacyl-sn-glycerol dioctadecanoyl [cytosol_0] | several | - | unknown gene | -
Copper transport via ABC system | ATP [cytosol_0] + Cu2+ [extracellular_0] + H2O [cytosol_0] -> H+ [cytosol_0] + ADP [cytosol_0] + Cu2+ [cytosol_0] + Phosphate [cytosol_0] | several | - | unknown gene | -
manganese transport in via proton symport | H+ [extracellular_0] + Mn2+ [extracellular_0] -> Mn2+ [cytosol_0] + H+ [cytosol_0] | several | 2.A.55.-.- | unknown gene | -
calcium transport in/out via proton antiporter | Ca2+ [extracellular_0] + H+ [cytosol_0] -> Ca2+ [cytosol_0] + H+ [extracellular_0] | several | 2.A.19.-.- | unknown gene | -
ammonium transport out via K+ antiport | K+ [extracellular_0] + NH3 [cytosol_0] -> NH3 [extracellular_0] + K+ [cytosol_0] | several | - | unknown gene | -
zinc transport via ABC system | H2O [cytosol_0] + Zn2+ [extracellular_0] + ATP [cytosol_0] -> H+ [cytosol_0] + ADP [cytosol_0] + Phosphate [cytosol_0] + Zn2+ [cytosol_0] | several | 3.A.1.15.-, 7.2.2.s | unknown gene | -
cobalt (Co+2) transport out via proton antiport (periplasm) | Co2+ [extracellular_0] + H+ [cytosol_0] -> H+ [extracellular_0] + Co2+ [cytosol_0] | several | - | unknown gene | -
Mg2 plus importing ATPase | H2O [cytosol_0] + ATP [cytosol_0] + Mg [extracellular_0] -> ADP [cytosol_0] + Phosphate [cytosol_0] + H+ [cytosol_0] + Mg [cytosol_0] | several | 3.6.3.2, 7.2.2.m | unknown gene | -
magnesium transport in/out via permease (no H+) | Mg [cytosol_0] <-> Mg [extracellular_0] | several | 1.A.35.-.- | ACZ81_RS03705 or ACZ81_RS00640 or ACZ81_RS00790 | -

Genes: ACZ81_RS16255, ACZ81_RS04035, ACZ81_RS12900, ACZ81_RS06100, ACZ81_RS09455, ACZ81_RS03705, ACZ81_RS00640, ACZ81_RS00790, ACZ81_RS19555, ACZ81_RS19565